One subsystem of The Consensus Genome-Scale Metabolic Model of Yeast (hongzhonglu/digital_cell_course), a genome-scale metabolic model of Saccharomyces cerevisiae S288C: 15 reactions and 24 genes.

1. 1,3-beta-glucan synthase, EC 2.4.1.34
   UDP-D-glucose [cytoplasm] → (1->3)-beta-D-glucan [cell envelope] + H+ [cytoplasm] + UDP [cytoplasm]
   Genes: (RHO1 [YPR165W] and FKS1 [YLR342W]) or (RHO1 [YPR165W] and GSC2 [YGR032W]) or (RHO1 [YPR165W] and FKS3 [YMR306W])
   Evidence: PMID 7649185
   Note: MetaNetX ID curated (PR #220)

2. 1,6-beta-glucan synthase
   UDP-D-glucose [cytoplasm] → (1->6)-beta-D-glucan [cell envelope] + H+ [cytoplasm] + UDP [cytoplasm]
   Genes: SKN1 [YGR143W] or KRE6 [YPR159W]
   Evidence: PMID 8321211

3. alpha,alpha-trehalose-phosphate synthase (UDP-forming), EC 2.4.1.15, 3.1.3.12
   D-glucose 6-phosphate + UDP-D-glucose → alpha,alpha-trehalose 6-phosphate + H+ + UDP  (cytoplasm)
   Genes: (TPS1 [YBR126C] and TPS2 [YDR074W] and TSL1 [YML100W]) or (TPS1 [YBR126C] and TPS2 [YDR074W] and TPS3 [YMR261C])
   Evidence: PMID 21623372
   Note: MetaNetX ID curated (PR #220)

4. trehalose-phosphatase, EC 2.4.1.15, 3.1.3.12
   alpha,alpha-trehalose 6-phosphate + H2O → phosphate + trehalose  (cytoplasm)
   Genes: (TPS1 [YBR126C] and TPS2 [YDR074W] and TSL1 [YML100W]) or (TPS1 [YBR126C] and TPS2 [YDR074W] and TPS3 [YMR261C])
   Evidence: PMID 21623372

5. alpha,alpha-trehalase, EC 3.2.1.28
   H2O + trehalose → 2 D-glucose  (cytoplasm)
   Genes: NTH1 [YDR001C]
   Evidence: PMID 8764988

6. sucrose glucohydrolase, EC 3.2.1.10
   H2O + sucrose ⇌ D-fructose + D-glucose  (cytoplasm)
   Genes: IMA2 [YOL157C]
   Note: added after new annotation (PR #142)

7. Isomaltose 6-alpha-D-glucanohydrolase, EC 3.2.1.10
   H2O + Isomaltose ⇌ D-glucose + alpha-D-Glucose  (cytoplasm)
   Genes: IMA2 [YOL157C]
   Note: added after new annotation (PR #142)

8. Dextrin 6-alpha-D-glucanohydrolase, EC 3.2.1.10
   2 H2O + Dextrin ⇌ 2 D-glucose  (cytoplasm)
   Genes: IMA2 [YOL157C]
   Note: added after new annotation (PR #142)

9. Oligo-1,6-glucosidase IMA2 (EC 3.2.1.10) (Alpha-glucosidase) (Isomaltase 2)
   H2O + Starch ⇌ 2 alpha-D-Glucose  (cytoplasm)
   Genes: IMA2 [YOL157C]
   Note: added after new annotation (PR #142)

10. exo-1,3-beta-glucan glucohydrase, EC 3.2.1.58, 3.2.1.6
   (1->3)-beta-D-glucan + H2O → D-glucose  (extracellular)
   Genes: EXG2 [YDR261C] or BGL2 [YGR282C] or EXG1 [YLR300W] or DSE4 [YNR067C] or SPR1 [YOR190W]
   Evidence: PMID 8458852

11. glycogen (starch) synthase, EC 2.4.1.11, 2.4.1.186
   UDP-D-glucose → glycogen + H+ + UDP  (cytoplasm)
   Genes: (GSY1 [YFR015C] and GLG2 [YJL137C]) or (GSY1 [YFR015C] and GLG1 [YKR058W]) or (GLG2 [YJL137C] and GSY2 [YLR258W]) or (GLG1 [YKR058W] and GSY2 [YLR258W])
   Evidence: PMID 8900126
   Note: MetaNetX ID curated (PR #220) | model.S(610,399) curated (PR #222)

12. glucan 1,4-alpha-glucosidase, EC 2.4.1.25, 3.2.1.33
   glycogen + H2O → D-glucose  (cytoplasm)
   Genes: GDB1 [YPR184W]
   Evidence: PMID 11094287

13. glycogen phosphorylase, EC 2.4.1.1
   glycogen + phosphate → D-glucose 1-phosphate  (cytoplasm)
   Genes: GPH1 [YPR160W]

14. sucrose hydrolyzing enzyme, EC 3.2.1.26
   H2O + sucrose → D-fructose + D-glucose  (extracellular)
   Genes: SUC2 [YIL162W]

15. alpha-glucosidase, EC 3.2.1.20
   H2O + 6-O-alpha-D-glucopyranosyl-D-fructofuranose → D-fructose + D-glucose  (cytoplasm)
   Note: added after the Biolog update (PR #149); sabiork:11700;6-O-alpha-D-glucopyranosyl-D-fructofuranose_C Source

Subsystem: Starch and sucrose metabolism